Cardiolipin Biosynthesis CL(i-12:0/i-14:0/18:2(9Z,11Z)/a-17:0) (SMP0051713, PW052621)

Organism: Homo sapiens
Category: Disease

Description:
Cardiolipin (CL) is an important component of the inner mitochondrial membrane where it constitutes about 20% of the total lipid composition. It is essential for the optimal function of numerous enzymes that are involved in mitochondrial energy metabolism. (Wikipedia) Cardiolipin biosynthesis occurs mainly in the mitochondria, but there also exists an alternative synthesis route for CDP-diacylglycerol that takes place in the endoplasmic reticulum. This second route may supplement this pathway. All membrane-localized enzymes are coloured dark green in the image. First, dihydroxyacetone phosphate (or glycerone phosphate) from glycolysis is used by the cytosolic enzyme glycerol-3-phosphate dehydrogenase [NAD(+)] to synthesize sn-glycerol 3-phosphate. Second, the mitochondrial outer membrane enzyme glycerol-3-phosphate acyltransferase esterifies an acyl-group to the sn-1 position of sn-glycerol 3-phosphate to form 1-acyl-sn-glycerol 3-phosphate (lysophosphatidic acid or LPA). Third, the enzyme 1-acyl-sn-glycerol-3-phosphate acyltransferase converts LPA into phosphatidic acid (PA or 1,2-diacyl-sn-glycerol 3-phosphate) by esterifying an acyl-group to the sn-2 position of the glycerol backbone. PA is then transferred to the inner mitochondrial membrane to continue cardiolipin synthesis. Fourth, magnesium-dependent phosphatidate cytidylyltransferase catalyzes the conversion of PA into CDP-diacylglycerol. Fifth, CDP-diacylglycerol--glycerol-3-phosphate 3-phosphatidyltransferase synthesizes phosphatidylglycerophosphate (PGP). Sixth, phosphatidylglycerophosphatase and protein-tyrosine phosphatase dephosphorylates PGP to form phosphatidylglycerol (PG). Last, cardiolipin synthase catalyzes the synthesis of cardiolipin by transferring a phosphatidyl group from a second CDP-diacylglycerol to PG. It requires a divalent metal cation cofactor. Newly synthesized cardiolipins undergo remodeling, a process carried out by the enzyme tafazzin. A mutated tafazzin gene disrupts this post-synthetic remodeling and causes Barth syndrome (BTHS), an X-linked human disease (PMID: 16973164). BTHS patients seem to lack acyl specificity and consequently, many potential cardiolipin species can exist (PMID: 16226238).

Steps:
1. NADH + Dihydroxyacetone phosphate + Hydrogen Ion => NAD + Glycerol 3-phosphate; enzyme: Glycerol-3-phosphate dehydrogenase [NAD(+)], cytoplasmic (GPD1)
2. Isododecanoyl-CoA + Glycerol 3-phosphate => Coenzyme A + LPA(i-12:0/0:0); enzyme: Glycerol-3-phosphate acyltransferase 1, mitochondrial (GPAM)
3. LPA(i-12:0/0:0) + Isotetradecanoyl-CoA => Coenzyme A + PA(i-12:0/i-14:0); enzyme: 1-acyl-sn-glycerol-3-phosphate acyltransferase epsilon (AGPAT5)
4. PA(i-12:0/i-14:0) + Cytidine triphosphate => Pyrophosphate + CDP-DG(i-12:0/i-14:0); enzyme: Phosphatidate cytidylyltransferase 2 (CDS2); EC 2.7.7.41
5. Glycerol 3-phosphate + CDP-DG(i-12:0/i-14:0) => Cytidine monophosphate + PGP(i-12:0/i-14:0); enzyme: CDP-diacylglycerol--glycerol-3-phosphate 3-phosphatidyltransferase, mitochondrial (PGS1); EC 2.7.8.5
6. PGP(i-12:0/i-14:0) + Water => PG(i-12:0/i-14:0) + Phosphate; enzyme: Phosphatidylglycerophosphatase and protein-tyrosine phosphatase 1 (PTPMT1)
7. PG(i-12:0/i-14:0) + CDP-DG(18:2(9Z,11Z)/a-17:0) => Cytidine monophosphate + CL(i-12:0/i-14:0/18:2(9Z,11Z)/a-17:0); enzyme: Cardiolipin synthase (CRLS1)

Linked pathways:
Glycolysis via Dihydroxyacetone phosphate

Proteins:
Phosphatidate cytidylyltransferase 2 (CDS2, O95674); Cardiolipin synthase (CRLS1, Q9UJA2); CDP-diacylglycerol--glycerol-3-phosphate 3-phosphatidyltransferase, mitochondrial (PGS1, Q32NB8); Glycerol-3-phosphate acyltransferase 1, mitochondrial (GPAM, Q9HCL2); Glycerol-3-phosphate dehydrogenase [NAD(+)], cytoplasmic (GPD1, P21695); Phosphatidylglycerophosphatase and protein-tyrosine phosphatase 1 (PTPMT1, Q8WUK0); 1-acyl-sn-glycerol-3-phosphate acyltransferase epsilon (AGPAT5, Q9NUQ2)

Metabolites:
CDP-DG(18:2(9Z,11Z)/a-17:0); CDP-DG(i-12:0/i-14:0); CL(i-12:0/i-14:0/18:2(9Z,11Z)/a-17:0); Coenzyme A; Cytidine monophosphate; Cytidine triphosphate; Dihydroxyacetone phosphate; Glycerol 3-phosphate; Hydrogen Ion; Isododecanoyl-CoA; Isotetradecanoyl-CoA; LPA(i-12:0/0:0); NAD; NADH; PA(i-12:0/i-14:0); PG(i-12:0/i-14:0); PGP(i-12:0/i-14:0); Phosphate; Pyrophosphate; Water

References:
PMID 16678169, PMID 21173190, PMID 22409430, PMID 18238778, PMID 16460752, PMID 24549054, PMID 7772607, PMID 14702039, PMID 17974005